Cardiolipin Biosynthesis CL(14:1(9Z)/14:1(11Z)/14:1(11Z)/28:0) (SMP0009500, PW010358)

Organism: Saccharomyces cerevisiae
Category: Metabolite Pathway / Metabolic

Description
The biosynthesis of cardiolipin (CL) begins in the endoplasmic reticulum. Glycerone phosphate interacts with an NADPH resulting in the release of NADP and glycerol 3-phosphate. Glycerol 3-phosphate reacts with glycerol-3-phosphate O-acyltransferase resulting in the release of 1-acyl-sn-glycerol 3-phosphate (lysophosphatidic acid or LysoPA). The resulting compound reacts with an acyl-CoA via lysophosphatidate acyltransferase, resulting in the release of a phosphatidic acid (PA or 1,2-diacyl-sn-glycerol 3-phosphate). Phosphatidic acid is transported to the mitochondrial outer membrane. Once in, it gets transported into the mitochondrial inner membrane. The phosphatidic acid reacts with cytidine triphosphate through a phosphatidate cytidyltransferase resulting in the release of a CDP-diacylglycerol (CDP-DG). The resulting compound reacts with a glycerol 3-phosphate through a CDP-diacylglycerol-glycerol-3-phosphate 3-phosphatidyltransferase resulting in the release of cytidine monophosphate and phosphatidylglycerophosphate (PGP). PGP reacts with phosphatidylglycerophosphatase GEP4 resulting in the release of phosphatidylglycerol (PG). PG reacts with a CDP-DG through a cardiolipin synthase resulting in the release of CL and cytidine monophosphate. Cardiolipin remodelling begins with the removal of an acyl chain to form 1-monolysocardiolipin (1-MLCL) via the lipase Cld1p. This is followed by the enzyme Taz1p transferring an acyl chain from a phospholipid (e.g. phosphatidylcholine) to reform cardiolipin.

Proteins
Glycerol-3-phosphate O-acyltransferase 2 (GPT2, P36148); Glycerol-3-phosphate O-acyltransferase 1 (SCT1, P32784); acyl-CoA:lyso-phospholipid acyltransferase (ALE1, Q08548); Probable 1-acyl-sn-glycerol-3-phosphate acyltransferase (SLC1, P33333); Lipase 4 (TGL4, P36165); Lysophosphatidic acid:oleoyl-CoA acyltransferase 1 (LOA1, Q06508); Lipase 5 (TGL5, Q12043); CDP-diacylglycerol--glycerol-3-phosphate 3-phosphatidyltransferase (PGS1, P25578); Phosphatidate cytidylyltransferase, mitochondrial (TAM41, P53230); Phosphatidylglycerophosphatase GEP4, mitochondrial (GEP4, P38812); Protein UPS1, mitochondrial (UPS1, Q05776); Mitochondrial distribution and morphology protein 34 (MDM34, P53083); Phosphatidate cytidylyltransferase (CDS1, P38221); Mitochondrial distribution and morphology protein 35 (MDM35, O60200); Maintenance of mitochondrial morphology protein 1 (MMM1, P41800); Mitochondrial distribution and morphology protein 10 (MDM10, P18409); Mitochondrial distribution and morphology protein 12 (MDM12, Q92328); Cardiolipin synthase (CMP-forming) (CRD1, Q07560); lipase Cldp1 (CENPK1137D_3078, N1P9W4); transacylase Taz1p (CENPK1137D_1833, N1NWI7)

Metabolites
(2E)-Hexadecenoyl-CoA; 1-MLCL(0:0/16:0/16:0/16:0); 1-palmitoylglycerol 3-phosphate; 2-MLCL(16:0/16:0/16:0/0:0); CDP-DG(14:1(11Z)/28:0); CDP-DG(14:1(9Z)/14:1(11Z)); CL(14:1(9Z)/14:1(11Z)/14:1(11Z)/28:0); Coenzyme A; Cytidine monophosphate; Cytidine triphosphate; Glycerol 3-phosphate; Glycerone phosphate; Hydrogen Ion; NADP; NADPH; PA(14:1(9Z)/14:1(11Z)); PG(16:0/16:0); PGP(16:0/16:0); Palmityl-CoA; Phosphate; Pyrophosphate; Water

Steps
1. Hydrogen Ion + Glycerone phosphate + NADPH => NADP + Glycerol 3-phosphate
2. (2E)-Hexadecenoyl-CoA + Glycerol 3-phosphate => Coenzyme A + 1-palmitoylglycerol 3-phosphate; enzyme: Glycerol-3-phosphate O-acyltransferase (GPT2, SCT1)
3. Palmityl-CoA + 1-palmitoylglycerol 3-phosphate => Coenzyme A + PA(14:1(9Z)/14:1(11Z)); enzyme: oleoyl-CoA: lysophosphatidate acyltransferase (LOA1, ALE1, TGL4, SLC1, TGL5)
4. Transport: PA(14:1(9Z)/14:1(11Z)) [Endoplasmic Reticulum] => PA(14:1(9Z)/14:1(11Z)) [Mitochondrial Outer Membrane]; transporter: ERMES COMPLEX (MMM1, MDM12, MDM10, MDM34)
5. Transport: PA(14:1(9Z)/14:1(11Z)) [Mitochondrial Outer Membrane] => PA(14:1(9Z)/14:1(11Z)) [Inner Membrane]; transporter: Ups1/Mdm35p heterodimer (UPS1, MDM35)
6. Cytidine triphosphate + Hydrogen Ion + PA(14:1(9Z)/14:1(11Z)) => CDP-DG(14:1(9Z)/14:1(11Z)) + Pyrophosphate; enzyme: Phosphatidate cytidylyltransferase (CDS1, TAM41); EC 2.7.7.41
7. CDP-DG(14:1(9Z)/14:1(11Z)) + Glycerol 3-phosphate => Cytidine monophosphate + PGP(16:0/16:0) + Hydrogen Ion; enzyme: CDP-diacylglycerol--glycerol-3-phosphate 3-phosphatidyltransferase (PGS1); EC 2.7.8.5
8. Water + PGP(16:0/16:0) => PG(16:0/16:0) + Phosphate; enzyme: Phosphatidylglycerophosphatase GEP4, mitochondrial (GEP4); EC 3.1.3.27
9. PG(16:0/16:0) + CDP-DG(14:1(11Z)/28:0) => Cytidine monophosphate + CL(14:1(9Z)/14:1(11Z)/14:1(11Z)/28:0) + Hydrogen Ion; enzyme: Cardiolipin synthase (CMP-forming) (CRD1); EC 2.7.8.41
10. CL(14:1(9Z)/14:1(11Z)/14:1(11Z)/28:0) => CL(14:1(9Z)/14:1(11Z)/14:1(11Z)/28:0) (the change is not specified)
11. CL(14:1(9Z)/14:1(11Z)/14:1(11Z)/28:0) => 1-MLCL(0:0/16:0/16:0/16:0); enzyme: lipase Cldp1 (CENPK1137D_3078)
12. 1-MLCL(0:0/16:0/16:0/16:0) => 2-MLCL(16:0/16:0/16:0/0:0)
13. 2-MLCL(16:0/16:0/16:0/0:0) => 2-MLCL(16:0/16:0/16:0/0:0) (the change is not specified)
14. 2-MLCL(16:0/16:0/16:0/0:0) => CL(14:1(9Z)/14:1(11Z)/14:1(11Z)/28:0); enzyme: transacylase Taz1p (CENPK1137D_1833)

References
PMID 8196651, PMID 7961476, PMID 15210723, PMID 7476212, PMID 8789261, PMID 9169874, PMID 11544256, PMID 8196765, PMID 24374639, PMID 7608137, PMID 1332308, PMID 8972579, PMID 8203164